Path2Models BMID000000141062: Glycine, serine and threonine metabolism
Organism: Klebsiella pneumoniae subsp. pneumoniae (strain HS11286)
39 reactions and 48 genes.
The model assigns no subsystems; reactions are grouped by the KEGG pathway of their KEGG reaction, so a group may be only a fragment of its pathway. Arrows are two-way because the pipeline did not curate directions.

1. L-2,4-diaminobutyrate:2-oxoglutarate 4-aminotransferase (MNXR30981_i), EC 2.6.1.-, 2.6.1.76
   2-oxoglutarate + L-2,4-diazaniumylbutyrate <=> L-aspartate 4-semialdehyde + L-glutamate  (intracellular)
   Genes: KPHS_27560
   KEGG R06977

2. L-Aspartate-4-semialdehyde:NADP+ oxidoreductase (phosphorylating) (MNXR832_i), EC 1.2.1.11
   H(+) + 4-phosphonato-L-aspartic acid(2-) + NADPH <=> L-aspartate 4-semialdehyde + NADP(+) + phosphate  (intracellular)
   Genes: KPHS_27230 or KPHS_49510
   KEGG R02291

3. L-Homoserine:NAD+ oxidoreductase (MNXR3044_i), EC 1.1.1.3
   H(+) + NADH(2-) + L-aspartate 4-semialdehyde <=> L-homoserine zwitterion + NAD(+)  (intracellular)
   Genes: KPHS_00870 or KPHS_07120
   KEGG R01773

4. ATP:L-homoserine O-phosphotransferase (MNXR3047_i), EC 2.7.1.39
   H(+) + O-phosphonato-L-homoserine(2-) + ADP <=> ATP + L-homoserine zwitterion  (intracellular)
   Genes: KPHS_07130
   KEGG R01771

5. L-homoserine:NADP+ oxidoreductase (MNXR3045_i), EC 1.1.1.3
   H(+) + L-aspartate 4-semialdehyde + NADPH <=> L-homoserine zwitterion + NADP(+)  (intracellular)
   Genes: KPHS_00870 or KPHS_07120
   KEGG R01775

6. p-Cumic alcohol:NADP+ oxidoreductase (MNXR947_i), EC 1.2.1.8
   H2O + betaine aldehyde + NADP(+) <=> 2 H(+) + betaine + NADPH  (intracellular)
   Genes: KPHS_14160
   KEGG R02566

7. p-cumic alcohol:NAD+ oxidoreductase (MNXR946_i), EC 1.2.1.3, 1.2.1.8
   H2O + betaine aldehyde + NAD(+) <=> 2 H(+) + NADH(2-) + betaine  (intracellular)
   Genes: KPHS_14160
   KEGG R02565

8. Trimethylaminoacetate:L-homosysteine S-methyltransferase (MNXR949_i), EC 2.1.1.5
   homocysteine zwitterion + betaine <=> N,N-dimethylglycine zwitterion + L-methionine zwitterion  (intracellular)
   Genes: KPHS_01700 or KPHS_02330 or KPHS_10480 or KPHS_25370 or KPHS_31440
   KEGG R02821

9. 3-Phospho-D-glycerate:NAD+ 2-oxidoreductase (MNXR4184_i), EC 1.1.1.95
   H(+) + NADH(2-) + 3-phospho-hydroxypyruvate <=> 3-phospho-D-glycerate + NAD(+)  (intracellular)
   Genes: KPHS_09890 or KPHS_14740 or KPHS_44120
   KEGG R01513

10. 2-Phospho-D-glycerate 2,3-phosphomutase (MNXR4195_i), EC 5.4.2.1, 5.4.2.4
   3-phospho-D-glycerate <=> 2-phospho-D-glycerate  (intracellular)
   Genes: KPHS_07030 or KPHS_15910 or KPHS_27360 or KPHS_51160
   KEGG R01518

11. ATP:(R)-glycerate 3-phosphotransferase (MNXR2756_i), EC 2.7.1.31
   H(+) + 3-phospho-D-glycerate + ADP <=> D-glycerate + ATP  (intracellular)
   Genes: KPHS_42060 or KPHS_46710
   KEGG R01514

12. D-Glycerate:NAD+ 2-oxidoreductase (MNXR2769_i), EC 1.1.1.26, 1.1.1.29, 1.1.1.79, 1.1.1.81
   H(+) + NADH(2-) + 3-hydroxypyruvate <=> D-glycerate + NAD(+)  (intracellular)
   Genes: KPHS_19320 or KPHS_21580
   KEGG R01388

13. D-Glycerate:NADP+ 2-oxidoreductase (MNXR3016_i), EC 1.1.1.79, 1.1.1.81, 1.1.1.92
   H(+) + 3-hydroxypyruvate + NADPH <=> D-glycerate + NADP(+)  (intracellular)
   Genes: KPHS_19320 or KPHS_21580
   KEGG R01392

14. R08558 (MNXR18214_i), EC 1.1.1.-, 1.1.1.1
   H(+) + betaine aldehyde + NADPH <=> NADP(+) + choline  (intracellular)
   Genes: KPHS_14150
   KEGG R08558

15. choline:acceptor 1-oxidoreductase (MNXR56289_i), EC 1.1.99.1
   choline + an oxidized electron acceptor <=> AH2 + betaine aldehyde  (intracellular)
   Genes: KPHS_14150
   KEGG R01025

16. R08557 (MNXR1151_i), EC 1.1.1.-, 1.1.1.1, 1.1.99.1
   H(+) + NADH(2-) + betaine aldehyde <=> NAD(+) + choline  (intracellular)
   Genes: KPHS_14150
   KEGG R08557

17. L-threonine:NAD+ oxidoreductase (MNXR5057_i), EC 1.1.1.103
   2 H(+) + NADH(2-) + L-2-amino-3-oxobutanoate <=> L-threonine zwitterion + NAD(+)  (intracellular)
   Genes: KPHS_51200
   KEGG R01465

18. dihydrolipoylprotein:NAD+ oxidoreductase (MNXR2572_i), EC 1.8.1.4
   H(+) + NADH(2-) + lipoylprotein <=> dihydrolipoylprotein + NAD(+)  (intracellular)
   Genes: KPHS_08400 or KPHS_09950
   KEGG R03815

19. S-aminomethyldihydrolipoylprotein:(6S)-tetrahydrofolate aminomethyltransferase (ammonia-forming) (MNXR55550_i), EC 2.1.2.10
   NH4(+) + dihydrolipoylprotein + (6R)-5,10-methylenetetrahydrofolate <=> (6S)-5,6,7,8-tetrahydrofolate + S(8)-aminomethyldihydrolipoylprotein  (intracellular)
   Genes: KPHS_44060 or KPHS_39470
   KEGG R04125

20. glycine:lipoylprotein oxidoreductase (decarboxylating and acceptor-aminomethylating) (MNXR55549_i), EC 1.4.4.2
   CO(2) + S(8)-aminomethyldihydrolipoylprotein <=> glycine + lipoylprotein  (intracellular)
   Genes: KPHS_44040
   KEGG R03425

21. L-Allothreonine acetaldehyde-lyase (MNXR5056_i), EC 4.1.2.48, 4.1.2.49, 4.1.2.5
   glycine + acetaldehyde <=> L-allothreonine zwitterion  (intracellular)
   Genes: KPHS_17800
   KEGG R06171

22. 5,10-Methylenetetrahydrofolate:glycine hydroxymethyltransferase (MNXR2619_i), EC 2.1.2.1
   (6R)-5,10-methylenetetrahydrofolate + H2O + glycine <=> L-serine + (6S)-5,6,7,8-tetrahydrofolate  (intracellular)
   Genes: KPHS_39470 or KPHS_44060
   KEGG R00945

23. L-serine hydro-lyase (adding homocysteine; L-cystathionine-forming) (MNXR1363_i), EC 4.2.1.22
   H2O + L-cystathionine dizwitterion <=> homocysteine zwitterion + L-serine  (intracellular)
   Genes: KPHS_45360
   KEGG R01290

24. O-phospho-L-serine phosphohydrolase (MNXR4486_i), EC 3.1.3.2, 3.1.3.26, 3.1.3.3, 3.1.3.8
   H2O + O-phospho-L-serine <=> L-serine + phosphate  (intracellular)
   Genes: KPHS_06960
   KEGG R00582

25. L-serine ammonia-lyase (MNXR4812_i), EC 4.2.1.13, 4.3.1.15, 4.3.1.17, 4.3.1.19
   NH4(+) + pyruvate <=> L-serine  (intracellular)
   Genes: KPHS_33430 or KPHS_42170 or KPHS_01180 or KPHS_33020
   KEGG R00220

26. CDP-diacylglycerol:L-serine 3-phosphatidyltransferase (MNXR58187_i), EC 2.7.8.8
   H(+) + CMP + 3-sn-phosphatidyl-L-serine <=> a CDP-diacylglycerol + L-serine  (intracellular)
   Genes: KPHS_39800
   KEGG R01800

27. L-serine hydro-lyase [adding 1-C-(indol-3-yl)glycerol 3-phosphate; L-tryptophan and glyceraldehyde-3-phosphate-forming] (MNXR5139_i), EC 4.2.1.20
   H2O + D-glyceraldehyde 3-phosphate + L-tryptophan zwitterion <=> L-serine + (1S,2R)-1-C-(indol-3-yl)glycerol 3-phosphate(2-)  (intracellular)
   Genes: KPHS_21590 or KPHS_21600
   KEGG R02722

28. L-serine hydro-lyase (adding hydrogen sulfide, L-cysteine-forming) (MNXR35532_i), EC 4.2.1.22, 4.4.1.1
   H2O + L-cysteine zwitterion <=> H(+) + L-serine + hydrogen sulfide  (intracellular)
   Genes: KPHS_45360
   KEGG R00891

29. L-Serine:glyoxylate aminotransferase (MNXR5465_i), EC 2.6.1.45
   L-serine + glyoxylate <=> glycine + 3-hydroxypyruvate  (intracellular)
   Genes: KPHS_39470
   KEGG R00588

30. L-threonine acetaldehyde-lyase (glycine-forming) (MNXR5055_i), EC 4.1.2.48, 4.1.2.5
   glycine + acetaldehyde <=> L-threonine zwitterion  (intracellular)
   Genes: KPHS_17800
   KEGG R00751

31. L-threonine ammonia-lyase (2-oxobutanoate-forming) (MNXR5058_i), EC 4.3.1.19
   NH4(+) + 2-oxobutanoate <=> L-threonine zwitterion  (intracellular)
   Genes: KPHS_01180 or KPHS_33020
   KEGG R00996

32. O-phospho-L-homoserine phosphate-lyase (adding water;L-threonine-forming) (MNXR5064_i), EC 4.2.3.1, 4.2.99.2
   O-phosphonato-L-homoserine(2-) + H2O <=> L-threonine zwitterion + phosphate  (intracellular)
   Genes: KPHS_07140
   KEGG R01466

33. Acetyl-CoA:glycine C-acetyltransferase (MNXR2743_i), EC 2.3.1.29, 2.3.1.37
   H(+) + CoA + L-2-amino-3-oxobutanoate <=> acetyl-CoA(4-) + glycine  (intracellular)
   Genes: KPHS_51210
   KEGG R00371

34. 3-Phosphoserine:2-oxoglutarate aminotransferase (MNXR32268_i), EC 2.6.1.52
   2-oxoglutarate + O-phospho-L-serine <=> 3-phospho-hydroxypyruvate + L-glutamate  (intracellular)
   Genes: KPHS_18150
   KEGG R04173

35. L-cystathionine cysteine-lyase (deaminating; 2-oxobutanoate-forming) (MNXR1358_i), EC 4.4.1.1
   H2O + L-cystathionine dizwitterion <=> NH4(+) + 2-oxobutanoate + L-cysteine zwitterion  (intracellular)
   Genes: KPHS_45370
   KEGG R01001

36. D-serine ammonia-lyase (MNXR4811_i), EC 4.3.1.18
   NH4(+) + pyruvate <=> D-serine zwitterion  (intracellular)
   Genes: KPHS_52540
   KEGG R00221

37. aminoacetone:oxygen oxidoreductase(deaminating) (MNXR314_i), EC 1.4.3.21, 1.4.3.4
   NH4(+) + hydrogen peroxide + methylglyoxal <=> ammonioacetone + H2O + dioxygen  (intracellular)
   Genes: KPHS_23670
   KEGG R02529

38. ATP:L-aspartate 4-phosphotransferase (MNXR861_i), EC 2.7.2.4
   ATP + L-aspartate(1-) <=> 4-phosphonato-L-aspartic acid(2-) + ADP  (intracellular)
   Genes: KPHS_00870 or KPHS_02460 or KPHS_07120
   KEGG R00480

39. L-2,4-diaminobutanoate carboxy-lyase (MNXR8729_i), EC 4.1.1.86
   H(+) + L-2,4-diazaniumylbutyrate <=> CO(2) + propane-1,3-diamine  (intracellular)
   Genes: KPHS_27570
   KEGG R07650

Genes: KPHS_07030, KPHS_15910, KPHS_27360, KPHS_51160, KPHS_27560, KPHS_14150, KPHS_14160, KPHS_42060, KPHS_46710, KPHS_09890, KPHS_14740, KPHS_44120, KPHS_45360, KPHS_45370, KPHS_17800, KPHS_00870, KPHS_02460, KPHS_07120, KPHS_18150, KPHS_06960, KPHS_39470, KPHS_44060, KPHS_01180, KPHS_33020, KPHS_07140, KPHS_51200, KPHS_51210, KPHS_27230, KPHS_49510, KPHS_33430, KPHS_42170, KPHS_07130, KPHS_44040, KPHS_52540, KPHS_19320, KPHS_21580, KPHS_23670, KPHS_08400, KPHS_09950, KPHS_39800, KPHS_21590, KPHS_21600, KPHS_27570, KPHS_01700, KPHS_02330, KPHS_10480, KPHS_25370, KPHS_31440